A KEGG organism pathway
Organism: Idiomarina sp. X4 (Prokaryotes > Bacteria > other Gammaproteobacteria > Idiomarina)
The steps and any description are KEGG's general ones. This genome's genes are matched to them by orthology.

Reactions:
- Phenol => 4-Hydroxybenzoate. 4-Hydroxybenzoate <=> Phenol + CO2 (R01238, EC 4.1.1.61). Catalysed by flavin prenyltransferase: CWC33_07430.
- 1-Hydroxymethylnaphthalene => 1-Naphthaldehyde. 1-Hydroxymethylnaphthalene + NAD+ <=> 1-Naphthaldehyde + NADH + H+ (R06917, EC 1.1.1.1). Catalysed by S-(hydroxymethyl)glutathione dehydrogenase / alcohol dehydrogenase: CWC33_09655.
- (2-Naphthyl)methanol => 2-Naphthaldehyde. (2-Naphthyl)methanol + NAD+ <=> 2-Naphthaldehyde + NADH + H+ (R06927, EC 1.1.1.1). Catalysed by S-(hydroxymethyl)glutathione dehydrogenase / alcohol dehydrogenase: CWC33_09655.

Name of this pathway: Degradation of aromatic compounds - Idiomarina sp. X4
KEGG pathway idi01220
Class: Pathway map

Microorganisms are known to be capable of degrading diverse chemical substances including man-made chemicals in the environment that are mostly aromatic compounds. This diagram illustrates combination patterns of reaction modules for biodegradation of aromatic compounds, consisting of three main types of ring dihydroxylation modules, followed by meta- or ortho-cleavage modules, together with an optional preprocessing module for converting methyl group to carboxyl group on the aromatic ring.
